Amino sugar and nucleotide sugar metabolism - Bacillus thuringiensis HD-771
KEGG pathway bti00520
Organism: Bacillus thuringiensis HD-771 (Prokaryotes > Bacteria > Bacilli > Bacillus)
The steps and any description are KEGG's general ones. This genome's genes are matched to them by orthology.
Class: Metabolism > Glycan biosynthesis and metabolism

[UDP-MurNAc biosynthesis, Fru-6P => UDP-MurNAc (module M00995, complete in this genome)]
Step 1: D-Fructose 6-phosphate => D-Glucosamine 6-phosphate. L-Glutamine + D-Fructose 6-phosphate <=> L-Glutamate + D-Glucosamine 6-phosphate (R00768, EC 2.6.1.16). Catalysed by glutamine---fructose-6-phosphate transaminase (isomerizing): BTG_20110.
Step 2: D-Glucosamine 6-phosphate <=> alpha-D-Glucosamine 1-phosphate. alpha-D-Glucosamine 1-phosphate <=> D-Glucosamine 6-phosphate (R02060, EC 5.4.2.10). Catalysed by phosphoglucosamine mutase: glmM (BTG_20120).
Step 3: alpha-D-Glucosamine 1-phosphate => N-Acetyl-alpha-D-glucosamine 1-phosphate. Acetyl-CoA + alpha-D-Glucosamine 1-phosphate <=> CoA + N-Acetyl-alpha-D-glucosamine 1-phosphate (R05332, EC 2.3.1.157). Catalysed by bifunctional UDP-N-acetylglucosamine pyrophosphorylase / glucosamine-1-phosphate N-acetyltransferase: glmU (BTG_20660).
Step 4: N-Acetyl-alpha-D-glucosamine 1-phosphate => UDP-N-acetyl-alpha-D-glucosamine. UTP + N-Acetyl-alpha-D-glucosamine 1-phosphate <=> Diphosphate + UDP-N-acetyl-alpha-D-glucosamine (R00416, EC 2.7.7.23). Catalysed by bifunctional UDP-N-acetylglucosamine pyrophosphorylase / glucosamine-1-phosphate N-acetyltransferase: glmU.
Step 5: UDP-N-acetyl-alpha-D-glucosamine => UDP-N-acetyl-3-(1-carboxyvinyl)-D-glucosamine. Phosphoenolpyruvate + UDP-N-acetyl-alpha-D-glucosamine <=> UDP-N-acetyl-3-(1-carboxyvinyl)-D-glucosamine + Orthophosphate (R00660, EC 2.5.1.7). Catalysed by UDP-N-acetylglucosamine 1-carboxyvinyltransferase: BTG_21710, BTG_21960.
Step 6: UDP-N-acetyl-3-(1-carboxyvinyl)-D-glucosamine => UDP-N-acetylmuramate. UDP-N-acetylmuramate + NAD+ <=> UDP-N-acetyl-3-(1-carboxyvinyl)-D-glucosamine + NADH + H+ (R03191, EC 1.3.1.98). Catalysed by UDP-N-acetylmuramate dehydrogenase: BTG_23250, murB (BTG_30220). Alternatively: UDP-N-acetylmuramate + NADP+ <=> UDP-N-acetyl-3-(1-carboxyvinyl)-D-glucosamine + NADPH + H+ (R03192, EC 1.3.1.98). Catalysed by UDP-N-acetylmuramate dehydrogenase: BTG_23250, murB.

[UDP-Glc biosynthesis, Glc => UDP-Glc (module M00549, complete in this genome)]
Step 1: alpha-D-Glucose => alpha-D-Glucose 6-phosphate. ATP + alpha-D-Glucose <=> ADP + alpha-D-Glucose 6-phosphate (R01786, EC 2.7.1.2). Catalysed by glucokinase: BTG_27815.
Step 2: alpha-D-Glucose 6-phosphate <=> D-Glucose 1-phosphate. D-Glucose 1-phosphate <=> alpha-D-Glucose 6-phosphate (R00959, EC 5.4.2.2). Catalysed by phosphoglucomutase: BTG_24275.
Step 3: D-Glucose 1-phosphate <=> UDP-glucose. UTP + D-Glucose 1-phosphate <=> Diphosphate + UDP-glucose (R00289, EC 2.7.7.9). Catalysed by UTP--glucose-1-phosphate uridylyltransferase: BTG_22030, BTG_24280.

[GDP-Man biosynthesis, Man => GDP-Man (module M01015, partly present)]
Step 1: D-Mannose => D-Mannose 6-phosphate. Reaction R01326. No gene is listed for this step.
Step 2: D-Mannose 6-phosphate <=> D-Mannose 1-phosphate (R01818, EC 5.4.2.8). Catalysed by mannose-1-phosphate guanylyltransferase / phosphomannomutase: BTG_27795.
Step 3: D-Mannose 1-phosphate <=> GDP-mannose. GTP + D-Mannose 1-phosphate <=> Diphosphate + GDP-mannose (R00885, EC 2.7.7.13). Catalysed by mannose-1-phosphate guanylyltransferase / phosphomannomutase: BTG_27795.

[Further reactions]
1,6-Anhydro-N-acetyl-beta-muramate => N-Acetylmuramic acid 6-phosphate. ATP + 1,6-Anhydro-N-acetyl-beta-muramate + H2O <=> ADP + N-Acetylmuramic acid 6-phosphate (R12755, EC 2.7.1.170). Catalysed by anhydro-N-acetylmuramic acid kinase: anmK (BTG_07900).
UDP-glucose => UDP-glucuronate. UDP-glucose + H2O + 2 NAD+ <=> UDP-glucuronate + 2 NADH + 2 H+ (R00286, EC 1.1.1.22). Catalysed by UDPglucose 6-dehydrogenase: BTG_22060, BTG_22395.
UDP-glucose <=> UDP-alpha-D-galactose (R00291, EC 5.1.3.2). Catalysed by UDP-glucose 4-epimerase: BTG_02005, BTG_07615, BTG_18635, BTG_21125, BTG_22065.
D-Glucosamine 6-phosphate => D-Fructose 6-phosphate. D-Glucosamine 6-phosphate + H2O <=> D-Fructose 6-phosphate + Ammonia (R00765, EC 3.5.99.6). Catalysed by glucosamine-6-phosphate deaminase: nagB (BTG_29150).
UDP-N-acetyl-alpha-D-glucosamine <=> UDP-N-acetyl-D-mannosamine (R00420, EC 5.1.3.14). Catalysed by UDP-N-acetylglucosamine 2-epimerase (non-hydrolysing): BTG_22400.
Chitin => N-Acetyl-D-glucosamine. Chitin + H2O <=> N-Acetyl-D-glucosamine + Chitin (R01206, EC 3.2.1.14). Catalysed by chitinase: BTG_00780, BTG_18940.
N-Acetyl-D-glucosamine 6-phosphate => D-Glucosamine 6-phosphate. N-Acetyl-D-glucosamine 6-phosphate + H2O <=> D-Glucosamine 6-phosphate + Acetate (R02059, EC 3.5.1.25). Catalysed by N-acetylglucosamine-6-phosphate deacetylase: BTG_29145.
N-Acetyl-D-glucosamine => N-Acetyl-D-glucosamine 6-phosphate. Protein N(pi)-phospho-L-histidine + N-Acetyl-D-glucosamine <=> Protein histidine + N-Acetyl-D-glucosamine 6-phosphate (R05199, EC 2.7.1.193). Catalysed by sugar PTS system EIIA component: BTG_21795; N-acetylglucosamine PTS system EIICBA or EIICB component: BTG_18665.
Chitin => Chitobiose. Chitin + H2O <=> Chitobiose + Chitin (R02334, EC 3.2.1.14). Catalysed by chitinase: BTG_00780, BTG_18940.
N-Acetylmuramic acid 6-phosphate <=> N-Acetyl-D-glucosamine 6-phosphate. (R)-Lactate + N-Acetyl-D-glucosamine 6-phosphate <=> N-Acetylmuramic acid 6-phosphate + H2O (R08555, EC 4.2.1.126). Catalysed by N-acetylmuramic acid 6-phosphate etherase: murQ (BTG_10935), murQ (BTG_17080).
N-Acetylmuramate => N-Acetylmuramic acid 6-phosphate. N-Acetylmuramate + Protein N(pi)-phospho-L-histidine <=> N-Acetylmuramic acid 6-phosphate + Protein histidine (R08559, EC 2.7.1.192). Catalysed by sugar PTS system EIIA component: BTG_21795.
alpha-D-Glucose 6-phosphate <=> beta-D-Fructose 6-phosphate (R02740, EC 5.3.1.9). Catalysed by glucose-6-phosphate isomerase: pgi (BTG_24395).
alpha-D-Glucose 6-phosphate <=> D-Fructose 6-phosphate (R13199, EC 5.3.1.9). Catalysed by glucose-6-phosphate isomerase: pgi.
D-Glucose 1-phosphate <=> ADP-glucose. ATP + D-Glucose 1-phosphate <=> Diphosphate + ADP-glucose (R00948, EC 2.7.7.27). Catalysed by glucose-1-phosphate adenylyltransferase: glgC (BTG_24450), BTG_24455.
D-Glucose 1-phosphate => dTDP-glucose. dTTP + D-Glucose 1-phosphate <=> Diphosphate + dTDP-glucose (R02328, EC 2.7.7.24). Catalysed by glucose-1-phosphate thymidylyltransferase: BTG_14680.
D-Glucose => alpha-D-Glucose 6-phosphate. Protein N(pi)-phospho-L-histidine + D-Glucose <=> Protein histidine + alpha-D-Glucose 6-phosphate (R02738, EC 2.7.1.199). Catalysed by sugar PTS system EIIA component: BTG_21795; glucose PTS system EIICBA or EIICB component: BTG_29170.

[Modules complete in this genome]
UDP-Glc biosynthesis, Glc => UDP-Glc (M00549)
UDP-GlcNAc biosynthesis, prokaryotes, Fru-6P => UDP-GlcNAc (M00909)
UDP-MurNAc biosynthesis, Fru-6P => UDP-MurNAc (M00995)
